Starch and sucrose metabolism in Ligilactobacillus ceti DSM 22408
Subsystem of Lactobacillus ceti DSM 22408 (Tjmoutinho/Lactobacillus), a genome-scale metabolic model of Ligilactobacillus ceti DSM 22408. It holds 5 reactions and 5 genes.
The model file names no subsystems; reactions are grouped by the subsystem or pathway that their identifiers have in BiGG, VMH, KEGG or MetaCyc, so a group may be only a fragment of its pathway.

1. ATP:alpha-D-glucose-1-phosphate adenylyltransferase, EC 2.7.7.27
   ATP + Glucose-1-phosphate <-> PPi + ADPglucose  (cytosol)
   Genes: 1122146_._4_._peg_._1145 and 1122146_._4_._peg_._1146

2. alpha,alpha-Trehalose:orthophosphate beta-D-glucosyltransferase, EC 2.4.1.64
   Phosphate + TRHL <-> D-Glucose + beta-D-Glucose 1-phosphate  (cytosol)
   Genes: 1122146_._4_._peg_._882

3. Maltose:phosphate 1-beta-D-glucosyltransferase, EC 2.4.1.8
   Phosphate + Maltose <-> D-Glucose + beta-D-Glucose 1-phosphate  (cytosol)
   Genes: 1122146_._4_._peg_._882

4. beta-D-Glucose 1-phosphate 1,6-phosphomutase, EC 5.4.2.6
   beta-D-Glucose 1-phosphate <-> beta-D-Glucose 6-phosphate  (cytosol)
   Genes: 1122146_._4_._peg_._881 or 1122146_._4_._peg_._881

5. 3-phospho-D-glyceroyl-phosphate:alpha-D-glucose-1-phosphate 6-phosphotransferase, EC 2.7.1.106
   H+ + Glucose-1-phosphate + 1,3-Bisphospho-D-glycerate <-> 3-Phosphoglycerate + alpha-D-glucose-1,6-biphosphate  (cytosol)
   Genes: 1122146_._4_._peg_._949

Genes: 1122146_._4_._peg_._1145, 1122146_._4_._peg_._1146, 1122146_._4_._peg_._882, 1122146_._4_._peg_._949, 1122146_._4_._peg_._881